L-asparagine biosynthesis III (tRNA-dependent) in an organism or community that the file does not name
Subsystem of BU (cumbof/muODE), a genome-scale metabolic model of an organism or community that the file does not name. It holds 6 reactions and 2 genes.

reaction | equation | compartment | EC | gene rule | PMID
L-Glutamine amidohydrolase | H2O + L-Glutamine -> L-Glutamate + NH3 | cytosol | 3.5.1.38, 3.5.1.1 | CP102263_1_3350 | -
L-Asparagine amidohydrolase | H2O + L-Asparagine -> NH3 + L-Aspartate | cytosol | 3.5.1.38, 3.5.1.1 | CP102263_1_3350 | -
L-Aspartate ammonia-lyase | L-Aspartate -> NH3 + Fumarate | cytosol | 3.5.1.38, 3.5.1.1 | CP102263_1_3350 | -
L-Aspartate:tRNAAsn ligase (AMP-forming) | ATP + L-Aspartate + tRNA(Asn) -> H+ + AMP + PPi + Asp-tRNA(Asn) | cytosol | 6.1.1.23, 6.1.1.12 | CP102263_1_2995 | -
L-Aspartate:tRNA(Asp) ligase (AMP-forming) | ATP + L-Aspartate + tRNA(Asp) <-> H+ + AMP + PPi + L-Aspartyl-tRNA(Asp) | cytosol | 6.1.1.23, 6.1.1.12 | CP102263_1_2995 | -
D-Glutamine amidohydrolase | H2O + D-Glutamine -> NH3 + D-Glutamate | cytosol | 3.5.1.38, 3.5.1.1 | CP102263_1_3350 | -